A KEGG organism pathway
Organism: Acinetobacter sp. TGL-Y2 (Prokaryotes > Bacteria > other Gammaproteobacteria > Acinetobacter)
Projected from a reference pathway through KEGG orthologs, so not all of it need apply to this organism.

[Reaction sequence 1]
1. Pyruvate => (S)-2-Acetolactate. (S)-2-Acetolactate + CO2 <=> 2 Pyruvate (R00226, EC 2.2.1.6). Catalysed by acetolactate synthase I/II/III large subunit: AMD27_04000, AMD27_13525; acetolactate synthase I/III small subunit: AMD27_13520.
2. (S)-2-Acetolactate <=> 3-Hydroxy-3-methyl-2-oxobutanoic acid (R05071, EC 1.1.1.86). Catalysed by ketol-acid reductoisomerase: AMD27_13515.
3. 3-Hydroxy-3-methyl-2-oxobutanoic acid <=> (R)-2,3-Dihydroxy-3-methylbutanoate. (R)-2,3-Dihydroxy-3-methylbutanoate + NADP+ <=> 3-Hydroxy-3-methyl-2-oxobutanoic acid + NADPH + H+ (R04440, EC 1.1.1.86). Catalysed by ketol-acid reductoisomerase: AMD27_13515.
- Alternative to steps 2-3: (S)-2-Acetolactate => (R)-2,3-Dihydroxy-3-methylbutanoate. (R)-2,3-Dihydroxy-3-methylbutanoate + NADP+ <=> (S)-2-Acetolactate + NADPH + H+ (R04439, EC 1.1.1.86). Catalysed by ketol-acid reductoisomerase: AMD27_13515.
4. (R)-2,3-Dihydroxy-3-methylbutanoate => 3-Methyl-2-oxobutanoic acid. (R)-2,3-Dihydroxy-3-methylbutanoate <=> 3-Methyl-2-oxobutanoic acid + H2O (R04441, EC 4.2.1.9). Catalysed by dihydroxy-acid dehydratase: AMD27_00190.
5. 3-Methyl-2-oxobutanoic acid => L-Valine. L-Valine + 2-Oxoglutarate <=> 3-Methyl-2-oxobutanoic acid + L-Glutamate (R01214, EC 2.6.1.42). Catalysed by branched-chain amino acid aminotransferase: AMD27_13030.
6. New starting compound: 2-Oxobutanoate => (S)-2-Aceto-2-hydroxybutanoate. Pyruvate + 2-Oxobutanoate <=> (S)-2-Aceto-2-hydroxybutanoate + CO2 (R08648, EC 2.2.1.6). Catalysed by acetolactate synthase I/II/III large subunit: AMD27_04000, AMD27_13525; acetolactate synthase I/III small subunit: AMD27_13520.
7. (S)-2-Aceto-2-hydroxybutanoate <=> (R)-3-Hydroxy-3-methyl-2-oxopentanoate (R05069, EC 1.1.1.86). Catalysed by ketol-acid reductoisomerase: AMD27_13515.
8. (R)-3-Hydroxy-3-methyl-2-oxopentanoate <=> (R)-2,3-Dihydroxy-3-methylpentanoate. (R)-2,3-Dihydroxy-3-methylpentanoate + NADP+ <=> (R)-3-Hydroxy-3-methyl-2-oxopentanoate + NADPH + H+ (R05068, EC 1.1.1.86). Catalysed by ketol-acid reductoisomerase: AMD27_13515.
9. (R)-2,3-Dihydroxy-3-methylpentanoate => (S)-3-Methyl-2-oxopentanoic acid. (R)-2,3-Dihydroxy-3-methylpentanoate <=> (S)-3-Methyl-2-oxopentanoic acid + H2O (R05070, EC 4.2.1.9). Catalysed by dihydroxy-acid dehydratase: AMD27_00190.
10. (S)-3-Methyl-2-oxopentanoic acid => L-Isoleucine. L-Isoleucine + 2-Oxoglutarate <=> (S)-3-Methyl-2-oxopentanoic acid + L-Glutamate (R02199, EC 2.6.1.42). Catalysed by branched-chain amino acid aminotransferase: AMD27_13030.

[Reaction sequence 2]
1. 3-Methyl-2-oxobutanoic acid + Acetyl-CoA => alpha-Isopropylmalate. alpha-Isopropylmalate + CoA <=> Acetyl-CoA + 3-Methyl-2-oxobutanoic acid + H2O (R01213, EC 2.3.3.13). Catalysed by 2-isopropylmalate synthase: AMD27_02340.
2. alpha-Isopropylmalate <=> (2R,3S)-3-Isopropylmalate. alpha-Isopropylmalate <=> 2-Isopropylmaleate + H2O (R03968, EC 4.2.1.33). Catalysed by 3-isopropylmalate/(R)-2-methylmalate dehydratase large subunit: AMD27_02000; 3-isopropylmalate/(R)-2-methylmalate dehydratase small subunit: AMD27_02005. Then: (2R,3S)-3-Isopropylmalate <=> 2-Isopropylmaleate + H2O (R04001, EC 4.2.1.33). Catalysed by 3-isopropylmalate/(R)-2-methylmalate dehydratase large subunit: AMD27_02000; 3-isopropylmalate/(R)-2-methylmalate dehydratase small subunit: AMD27_02005.
3. (2R,3S)-3-Isopropylmalate => 4-Methyl-2-oxopentanoate. (2R,3S)-3-Isopropylmalate + NAD+ <=> (2S)-2-Isopropyl-3-oxosuccinate + NADH + H+ (R04426, EC 1.1.1.85). Catalysed by 3-isopropylmalate dehydrogenase: AMD27_02015. Then: 4-Methyl-2-oxopentanoate + CO2 <=> (2S)-2-Isopropyl-3-oxosuccinate (R01652). Non-enzymatic.

[Reaction sequence 3 (genes listed for only part of it)]
1. Pyruvate => (R)-2-Methylmalate. Reaction R07399. No gene is listed for this step.
2. (R)-2-Methylmalate => 2-Methylmaleate. (R)-2-Methylmalate <=> 2-Methylmaleate + H2O (R03896, EC 4.2.1.35). Catalysed by 3-isopropylmalate/(R)-2-methylmalate dehydratase large subunit: AMD27_02000; 3-isopropylmalate/(R)-2-methylmalate dehydratase small subunit: AMD27_02005.
3. 2-Methylmaleate => D-erythro-3-Methylmalate. 2-Methylmaleate + H2O <=> D-erythro-3-Methylmalate (R03898, EC 4.2.1.35). Catalysed by 3-isopropylmalate/(R)-2-methylmalate dehydratase large subunit: AMD27_02000; 3-isopropylmalate/(R)-2-methylmalate dehydratase small subunit: AMD27_02005.
4. D-erythro-3-Methylmalate => 2-Oxobutanoate. 2-Oxobutanoate + CO2 + NADH + H+ <=> D-erythro-3-Methylmalate + NAD+ (R00994, EC 1.1.1.85). Catalysed by 3-isopropylmalate dehydrogenase: AMD27_02015.

[Further reactions]
- L-Threonine => 2-Oxobutanoate. L-Threonine <=> 2-Oxobutanoate + Ammonia (R00996, EC 4.3.1.19). Catalysed by threonine dehydratase: AMD27_09000.
- 3-Methyl-2-oxobutanoic acid <=> L-Valine. L-Valine + Pyruvate <=> 3-Methyl-2-oxobutanoic acid + L-Alanine (R01215, EC 2.6.1.66). Catalysed by alanine-synthesizing transaminase: AMD27_06460.
- L-Leucine <=> 4-Methyl-2-oxopentanoate. L-Leucine + 2-Oxoglutarate <=> 4-Methyl-2-oxopentanoate + L-Glutamate (R01090, EC 2.6.1.42). Catalysed by branched-chain amino acid aminotransferase: AMD27_13030.

The pathway described above: Valine, leucine and isoleucine biosynthesis - Acinetobacter sp. TGL-Y2
KEGG pathway acv00290
Class: Metabolism > Amino acid metabolism

[Modules complete in this genome]
- Valine/isoleucine biosynthesis, pyruvate => valine / 2-oxobutanoate => isoleucine (M00019)
- Isoleucine biosynthesis, threonine => 2-oxobutanoate => isoleucine (M00570)
- Leucine biosynthesis, 2-oxoisovalerate => 2-oxoisocaproate (M00432)
